AGORA2 Bacillus cereus VD021: Ubiquinone and other terpenoid-quinone biosynthesis
Organism: Bacillus cereus VD021
26 reactions and 19 genes.

1. Chorismate pyruvate lyase, EC 4.1.3.40
   chorismate → 4-hydroxybenzoate + Pyruvate  (cytosol)
   MetaNetX MNXR1161

2. Hydroxybenzoate octaprenyltransferase, EC 2.5.1.39
   4-hydroxybenzoate + all-trans-Octaprenyl diphosphate → 3-Octaprenyl-4-hydroxybenzoate + Diphosphate  (cytosol)
   MetaNetX MNXR55621

3. Octaprenyl-hydroxybenzoate decarboxylase, EC 4.1.1.-
   3-Octaprenyl-4-hydroxybenzoate + H+ → 2-Octaprenylphenol + CO2  (cytosol)
   MetaNetX MNXR3978

4. 2-Octaprenylphenol hydroxylase (anaerobic)
   2-Octaprenylphenol + 2 ATP + 3 H2O + NAD+ → 2-Octaprenyl-6-hydroxyphenol + 2 ADP + 3 H+ + NADH + 2 phosphate  (cytosol)
   MetaNetX MNXR3981

5. 2-octaprenyl-6-hydroxyphenol methylase, EC 2.1.1.222, 2.1.1.64
   2-Octaprenyl-6-hydroxyphenol + S-Adenosyl-L-methionine → 2-Octaprenyl-6-methoxyphenol + S-Adenosyl-L-homocysteine + H+  (cytosol)
   Genes: WP_002186420.1 or IIC_RS11500
   MetaNetX MNXR3953

6. 2-octaprenyl-6-methoxyphenol hydroxylase (anaerobic), EC 1.14.13.-
   2-Octaprenyl-6-methoxyphenol + 2 ATP + 3 H2O + NAD+ → 2-Octaprenyl-6-methoxy-1,4-benzoquinol + 2 ADP + 3 H+ + NADH + 2 phosphate  (cytosol)

7. 2-Octaprenyl-6-methoxy-benzoquinol methylase, EC 2.1.1.201
   2-Octaprenyl-6-methoxy-1,4-benzoquinol + S-Adenosyl-L-methionine → 2-Octaprenyl-3-methyl-6-methoxy- 1,4-benzoquinol + S-Adenosyl-L-homocysteine + H+  (cytosol)
   MetaNetX MNXR69584

8. 2-Octaprenyl-3-methyl-6-methoxy-1,4-benzoquinol hydroxylase (anaerobic), EC 1.14.13.-
   2-Octaprenyl-3-methyl-6-methoxy- 1,4-benzoquinol + 2 ATP + 3 H2O + NAD+ → 2-Octaprenyl-3-methyl-5-hydroxy-6-methoxy-1,4-benzoquinol + 2 ADP + 3 H+ + NADH + 2 phosphate  (cytosol)
   MetaNetX MNXR69587

9. 3-Dimethylubiquinonol 3-methyltransferase, EC 2.1.1.64
   2-Octaprenyl-3-methyl-5-hydroxy-6-methoxy-1,4-benzoquinol + S-Adenosyl-L-methionine → S-Adenosyl-L-homocysteine + H+ + Ubiquinol-8  (cytosol)
   MetaNetX MNXR1632

10. S-adenosylmethione,2-demthylmenaquinone methyltransferase (menaquinone 7)
   S-Adenosyl-L-homocysteine + Menaquinol 7 + NADP+ → 2-Demethylmenaquinone 7 + S-Adenosyl-L-methionine + NADPH  (cytosol)
   MetaNetX MNXR93929

11. 1,4-dihydroxy-2-naphthoate polyprenyltransferase, EC 2.5.1.74
   2-Demethylmenaquinone 7 + CO2 + NADH + Diphosphate → 1,4-Dihydroxy-2-naphthoate + all-trans-Heptaprenyl diphosphate + NAD+  (cytosol)
   MetaNetX MNXR79883

12. 1,4-dihydroxy-2-naphthoate octaprenyltransferase (EC 2.5.1.74)
   1,4-Dihydroxy-2-naphthoate + Phytyl diphosphate ⇌ CO2 + Demethylphylloquinone + H+ + Diphosphate  (cytosol)
   Genes: WP_016102875.1
   MetaNetX MNXR74896

13. 2-heptaprenyl-1,4-naphthoquinone methyltransferase (EC 2.1.1.163), EC 2.1.1.-
   S-Adenosyl-L-methionine + Demethylphylloquinone ⇌ S-Adenosyl-L-homocysteine + H+ + phylloquinone  (cytosol)
   Genes: (IIC_RS05555 or WP_016100971.1 or IIC_RS05550) or (WP_002186420.1 or IIC_RS11500)
   MetaNetX MNXR74897

14. 1,4-dihydroxy-2-naphthoate octaprenyltransferase
   1,4-Dihydroxy-2-naphthoate + all-trans-Octaprenyl diphosphate → 2-Demethylmenaquinone 8 + CO2 + H+ + Diphosphate  (cytosol)
   Genes: 1053224.3.1344.peg or 1053224.3.4901.peg

15. S-adenosylmethione:2-demthylmenaquinone methyltransferase (menaquinone 8)
   2-Demethylmenaquinone 8 + S-Adenosyl-L-methionine → S-Adenosyl-L-homocysteine + H+ + Menaquinone 8  (cytosol)
   Genes: IIC_RS05550 or WP_016100971.1 or IIC_RS05555

16. 1,4-dihydroxy-2-naphthoate octaprenyltransferase, EC 2.5.1.74
   1,4-Dihydroxy-2-naphthoate + H+ + all-trans-Octaprenyl diphosphate → 2-Demethylmenaquinol 8 + CO2 + Diphosphate  (cytosol)
   Genes: WP_016102875.1
   MetaNetX MNXR55224

17. S-adenosylmethione:2-demthylmenaquinole methyltransferase (menaquinone 8), EC 2.1.1.163
   2-Demethylmenaquinol 8 + S-Adenosyl-L-methionine → S-Adenosyl-L-homocysteine + H+ + Menaquinol 8  (cytosol)
   MetaNetX MNXR710

18. 2 succinyl 6 hydroxy 2 4 cyclohexadiene 1 carboxylate synthase, EC 4.2.99.20, 2.2.1.9
   2-Oxoglutarate + H+ + Isochorismate ⇌ 2-Succinyl-6-hydroxy-2,4-cyclohexadiene-1-carboxylate + CO2 + Pyruvate  (cytosol)
   MetaNetX MNXR27537

19. O-succinylbenzoate-CoA synthase, EC 4.2.1.-
   2-Succinyl-6-hydroxy-2,4-cyclohexadiene-1-carboxylate → H2O + o-Succinylbenzoate  (cytosol)
   Genes: 1053224.3.4907.peg
   MetaNetX MNXR4945

20. o-succinylbenzoate-CoA ligase, EC 6.2.1.26
   ATP + CoA + o-Succinylbenzoate → AMP + Diphosphate + O-Succinylbenzoyl-CoA  (cytosol)
   Genes: 1053224.3.4906.peg
   MetaNetX MNXR4944

21. 1,4-dihydroxy-2-naphthoyl-CoA synthase
   H+ + O-Succinylbenzoyl-CoA → 1,4-Dihydroxy-2-naphthoyl-CoA + H2O  (cytosol)
   Genes: IIC_RS24835 or (IIC_RS16040 or WP_002017011.1)

22. 1,4-dihydroxy-2-naphthoyl-CoA hydrolase
   1,4-Dihydroxy-2-naphthoyl-CoA + H2O → CoA + 1,4-Dihydroxy-2-naphthoate + H+  (cytosol)
   Genes: 1053224.3.3663.peg

23. naphthoate synthase, EC 4.1.3.36
   O-Succinylbenzoyl-CoA → CoA + 1,4-Dihydroxy-2-naphthoate  (cytosol)
   Genes: 1053224.3.4905.peg
   MetaNetX MNXR3857

24. isochorismate synthase, EC 5.4.99.6
   chorismate ⇌ Isochorismate  (cytosol)
   Genes: 1053224.3.4902.peg
   MetaNetX MNXR3070

25. 2-succinyl-5-enolpyruvyl-6-hydroxy-3-cyclohexene-1-carboxylic-acid synthase, EC 2.2.1.9
   2-Oxoglutarate + H+ + Isochorismate → 2-Succinyl-5-enolpyruvyl-6-hydroxy-3-cyclohexene-1-carboxylate + CO2  (cytosol)
   Genes: 1053224.3.4903.peg
   MetaNetX MNXR57284

26. 2-succinyl-6-hydroxy-2,4-cyclohexadiene-1-carboxylate synthase, EC 4.2.99.20
   2-Succinyl-5-enolpyruvyl-6-hydroxy-3-cyclohexene-1-carboxylate → 2-Succinyl-6-hydroxy-2,4-cyclohexadiene-1-carboxylate + Pyruvate  (cytosol)
   Genes: 1053224.3.4113.peg or 1053224.3.4904.peg
   MetaNetX MNXR57288